E_coli_UTI89 (behzadk/ParaGEM): Transport, Outer Membrane Porin (part 2 of 2)
Organism: an organism or community that the file does not name
273 reactions and 17 genes.
The model file names no subsystems; reactions are grouped by the subsystem or pathway that their identifiers have in BiGG, VMH, KEGG or MetaCyc, so a group may be only a fragment of its pathway.

reaction | equation | compartment | EC | gene rule | PMID
GLUtex: L-glutamate transport via diffusion (extracellular to periplasm) | L-Glutamate [extracellular space] <-> L-Glutamate [periplasm] | several | - | ABE05785_1 or ABE06486_1 or ABE06783_1 or ABE07096_1 or ABE07606_1 or ABE07638_1 or ABE07964_1 | -
GLYALDtex: Glyceraldehyde transport via diffusion (extracellular to periplasm) | D-Glyceraldehyde [extracellular space] <-> D-Glyceraldehyde [periplasm] | several | - | ABE05785_1 or ABE06486_1 or ABE06783_1 or ABE07096_1 or ABE07606_1 or ABE07638_1 or ABE07964_1 | -
GLYBtex: Glycine betaine transport via diffusion (extracellular to periplasm) | Glycine betaine [extracellular space] <-> Glycine betaine [periplasm] | several | - | ABE05785_1 or ABE06486_1 or ABE06783_1 or ABE07096_1 or ABE07606_1 or ABE07638_1 or ABE07964_1 | -
GLYC2Ptex: Glycerol-2-phosphate transport via diffusion (extracellular to periplasm) | Glycerol 2-phosphate [extracellular space] <-> Glycerol 2-phosphate [periplasm] | several | - | ABE05785_1 or ABE06486_1 or ABE06783_1 or ABE07096_1 or ABE07606_1 or ABE07638_1 or ABE07964_1 | -
GLYC3Ptex: Glycerol-3-phosphate transport via diffusion (extracellular to periplasm) | Glycerol 3-phosphate [extracellular space] <-> Glycerol 3-phosphate [periplasm] | several | - | ABE05785_1 or ABE06486_1 or ABE06783_1 or ABE07096_1 or ABE07606_1 or ABE07638_1 or ABE07964_1 | -
GLYCAtex: D-glycerate transport via diffusion (extracellular to periplasm) | (R)-Glycerate [extracellular space] <-> (R)-Glycerate [periplasm] | several | - | ABE05785_1 or ABE06486_1 or ABE06783_1 or ABE07096_1 or ABE07606_1 or ABE07638_1 or ABE07964_1 | -
GLYCLTtex: Glycolate transport via diffusion (extracellular to periplasm) | Glycolate [extracellular space] <-> Glycolate [periplasm] | several | - | ABE05785_1 or ABE06486_1 or ABE06783_1 or ABE07096_1 or ABE07606_1 or ABE07638_1 or ABE07964_1 | -
GLYCtex: Glycerol transport via diffusion (extracellular to periplasm) | Glycerol [extracellular space] <-> Glycerol [periplasm] | several | - | ABE05785_1 or ABE06486_1 or ABE06783_1 or ABE07096_1 or ABE07606_1 or ABE07638_1 or ABE07964_1 or ABE08643_1 or ABE09520_1 | -
GLYtex: Glycine transport via diffusion (extracellular to periplasm) | Glycine [extracellular space] <-> Glycine [periplasm] | several | - | ABE05785_1 or ABE06486_1 or ABE06783_1 or ABE07096_1 or ABE07606_1 or ABE07638_1 or ABE07964_1 | -
GMPtex: GMP transport via diffusion (extracellular to periplasm) | GMP [extracellular space] <-> GMP [periplasm] | several | - | ABE05785_1 or ABE06486_1 or ABE06783_1 or ABE07096_1 or ABE07606_1 or ABE07638_1 or ABE07964_1 | -
GSNtex: Guanosine transport via diffusion (extracellular to periplasm) | Guanosine [extracellular space] <-> Guanosine [periplasm] | several | - | ABE05785_1 or ABE06486_1 or ABE06783_1 or ABE07096_1 or ABE07606_1 or ABE07638_1 or ABE07964_1 | -
GTHRDtex: Glutathione transport via diffusion (extracellular to periplasm) | Reduced glutathione [extracellular space] <-> Reduced glutathione [periplasm] | several | - | ABE05785_1 or ABE06486_1 or ABE06783_1 or ABE07096_1 or ABE07606_1 or ABE07638_1 or ABE07964_1 | -
GTPtex: GTP transport via diffusion (extracellular to periplasm) | GTP [extracellular space] <-> GTP [periplasm] | several | - | ABE05785_1 or ABE06486_1 or ABE06783_1 or ABE07096_1 or ABE07606_1 or ABE07638_1 or ABE07964_1 | -
H2O2tex: Hydrogen peroxide transport via diffusion (external) | Hydrogen peroxide [extracellular space] <-> Hydrogen peroxide [periplasm] | several | - | ABE05785_1 or ABE06486_1 or ABE06783_1 or ABE07096_1 or ABE07606_1 or ABE07638_1 or ABE07964_1 | -
H2Otex: H2O transport via diffusion (extracellular to periplasm) | H2O [extracellular space] <-> H2O [periplasm] | several | - | ABE05785_1 or ABE06231_1 or ABE06486_1 or ABE06507_1 or ABE06783_1 or ABE07068_1 or ABE07096_1 or ABE07606_1 or ABE07638_1 or ABE07964_1 or ABE08643_1 or ABE09520_1 (can also be spontaneous) | -
H2Stex: H2s transport via diffusion (extracellular to periplasm) | Hydrogen sulfide [extracellular space] <-> Hydrogen sulfide [periplasm] | several | - | ABE05785_1 or ABE06486_1 or ABE06783_1 or ABE07096_1 or ABE07606_1 or ABE07638_1 or ABE07964_1 | -
H2tex: Hydrogen transport via diffusion (extracellular to periplasm) | H2 [extracellular space] <-> H2 [periplasm] | several | - | ABE05785_1 or ABE06486_1 or ABE06783_1 or ABE07096_1 or ABE07606_1 or ABE07638_1 or ABE07964_1 or ABE08643_1 or ABE09520_1 | -
HCINNMtex: 3-hydroxycinnamic acid transport via diffusion (extracellular to periplasm) | 3-hydroxycinnamic acid [extracellular space] <-> 3-hydroxycinnamic acid [periplasm] | several | - | ABE05785_1 or ABE06486_1 or ABE06783_1 or ABE07096_1 or ABE07606_1 or ABE07638_1 or ABE07964_1 | -
HG2tex: Mercury (Hg+2) transport via diffusion (extracellular to periplasm) | Hg2+ [extracellular space] <-> Hg2+ [periplasm] | several | - | ABE05785_1 or ABE06486_1 or ABE06783_1 or ABE07096_1 or ABE07606_1 or ABE07638_1 or ABE07964_1 | -
HIStex: L-histidine transport via diffusion (extracellular to periplasm) | L-Histidine [extracellular space] <-> L-Histidine [periplasm] | several | - | ABE05785_1 or ABE06486_1 or ABE06783_1 or ABE07096_1 or ABE07606_1 or ABE07638_1 or ABE07964_1 | -
HOMtex: L-homoserine transport via diffusion (extracellular to periplasm) | L-Homoserine [extracellular space] <-> L-Homoserine [periplasm] | several | - | ABE05785_1 or ABE06486_1 or ABE06783_1 or ABE07096_1 or ABE07606_1 or ABE07638_1 or ABE07964_1 | -
HPPPNtex: 3-(3-hydroxyphenyl)propionate transport via diffusion (extracellular to periplasm) | 3-(3-hydroxy-phenyl)propionate [extracellular space] <-> 3-(3-hydroxy-phenyl)propionate [periplasm] | several | - | ABE05785_1 or ABE06486_1 or ABE06783_1 or ABE07096_1 or ABE07606_1 or ABE07638_1 or ABE07964_1 | -
Htex: Proton transport via diffusion (extracellular to periplasm) | H+ [extracellular space] <-> H+ [periplasm] | several | - | ABE05785_1 or ABE06486_1 or ABE06783_1 or ABE07096_1 or ABE07606_1 or ABE07638_1 or ABE07964_1 or ABE08643_1 or ABE09520_1 | -
HXAtex: Hexanoate transport via diffusion (extracellular to periplasm) | Hexanoate (n-C6:0) [extracellular space] <-> Hexanoate (n-C6:0) [periplasm] | several | - | ABE05785_1 or ABE06486_1 or ABE06783_1 or ABE07096_1 or ABE07606_1 or ABE07638_1 or ABE07964_1 | -
HYXNtex: Hypoxanthine transport via diffusion (extracellular to periplasm) | Hypoxanthine [extracellular space] <-> Hypoxanthine [periplasm] | several | - | ABE05785_1 or ABE06486_1 or ABE06783_1 or ABE07096_1 or ABE07606_1 or ABE07638_1 or ABE07964_1 or ABE08643_1 or ABE09520_1 | -
ICITtex: Citrate transport via diffusion extracellular to periplasm | Isocitrate [extracellular space] <-> Isocitrate [periplasm] | several | - | ABE05785_1 or ABE07096_1 or ABE07606_1 or ABE07964_1 or ABE09630_1 | -
IDONtex: L-idonate transport via diffusion (extracellular to periplasm) | L-Idonate [extracellular space] <-> L-Idonate [periplasm] | several | - | ABE05785_1 or ABE06486_1 or ABE06783_1 or ABE07096_1 or ABE07606_1 or ABE07638_1 or ABE07964_1 | -
ILEtex: L-isoleucine transport via diffusion (extracellular to periplasm) | L-Isoleucine [extracellular space] <-> L-Isoleucine [periplasm] | several | - | ABE05785_1 or ABE06486_1 or ABE06783_1 or ABE07096_1 or ABE07606_1 or ABE07638_1 or ABE07964_1 or ABE08643_1 or ABE09520_1 | -
IMPtex: IMP transport via diffusion (extracellular to periplasm) | IMP [extracellular space] <-> IMP [periplasm] | several | - | ABE05785_1 or ABE06486_1 or ABE06783_1 or ABE07096_1 or ABE07606_1 or ABE07638_1 or ABE07964_1 | -
INDOLEtex: Indole transport via diffusion (extracellular to periplasm) | Indole [extracellular space] <-> Indole [periplasm] | several | - | ABE05785_1 or ABE06486_1 or ABE06783_1 or ABE07096_1 or ABE07606_1 or ABE07638_1 or ABE07964_1 | -
INSTtex: Inositol transport via diffusion (extracellular to periplasm) | Myo-Inositol [extracellular space] <-> Myo-Inositol [periplasm] | several | - | ABE05785_1 or ABE06486_1 or ABE06783_1 or ABE07096_1 or ABE07606_1 or ABE07638_1 or ABE07964_1 | -
ISETACtex: Isethionate transport via diffusion (extracellular to periplasm) | Isethionic acid [extracellular space] <-> Isethionic acid [periplasm] | several | - | ABE05785_1 or ABE06486_1 or ABE06783_1 or ABE07096_1 or ABE07606_1 or ABE07638_1 or ABE07964_1 or ABE08643_1 or ABE09520_1 | -
Ktex: Potassium transport via diffusion (extracellular to periplasm) | Potassium [extracellular space] <-> Potassium [periplasm] | several | - | ABE05785_1 or ABE06486_1 or ABE06783_1 or ABE07096_1 or ABE07606_1 or ABE07638_1 or ABE07964_1 or ABE08643_1 or ABE09520_1 | -
LALADGLUtex: L-alanyl-D-glutamate transport via diffusion (extracellular to periplasm) | L-alanine-D-glutamate [extracellular space] <-> L-alanine-D-glutamate [periplasm] | several | - | ABE05785_1 or ABE06486_1 or ABE07096_1 or ABE07606_1 or ABE07964_1 | -
LALALGLUtex: L-alanyl-L-glutamate transport via diffusion (extracellular to periplasm) | L-alanine-L-glutamate [extracellular space] <-> L-alanine-L-glutamate [periplasm] | several | - | ABE05785_1 or ABE06486_1 or ABE07096_1 or ABE07606_1 or ABE07964_1 | -
LCTStex: Lactose transport via diffusion (extracellular to periplasm) | Lactose [extracellular space] <-> Lactose [periplasm] | several | - | ABE05785_1 or ABE06486_1 or ABE06783_1 or ABE07096_1 or ABE07606_1 or ABE07638_1 or ABE07964_1 | -
LEUtex: L-leucine transport via diffusion (extracellular to periplasm) | L-Leucine [extracellular space] <-> L-Leucine [periplasm] | several | - | ABE05785_1 or ABE06486_1 or ABE06783_1 or ABE07096_1 or ABE07606_1 or ABE07638_1 or ABE07964_1 or ABE08643_1 or ABE09520_1 | -
LIPOtex: Lipoate transport via diffusion (extracellular to periplasm) | Lipoate [extracellular space] <-> Lipoate [periplasm] | several | - | ABE05785_1 or ABE06486_1 or ABE07096_1 or ABE07606_1 or ABE07964_1 | -
L_LACtex: L-lactate transport via diffusion (extracellular to periplasm) | L-Lactate [extracellular space] <-> L-Lactate [periplasm] | several | - | ABE05785_1 or ABE06486_1 or ABE06783_1 or ABE07096_1 or ABE07606_1 or ABE07638_1 or ABE07964_1 | -
LYStex: L-lysine transport via diffusion (extracellular to periplasm) | L-Lysine [extracellular space] <-> L-Lysine [periplasm] | several | - | ABE05785_1 or ABE06486_1 or ABE06783_1 or ABE07096_1 or ABE07606_1 or ABE07638_1 or ABE07964_1 or ABE08643_1 or ABE09520_1 | -
LYXtex: L-Lyxose transport via diffusion (extracellular to periplasm) | L-Lyxose [extracellular space] <-> L-Lyxose [periplasm] | several | - | ABE05785_1 or ABE06486_1 or ABE06783_1 or ABE07096_1 or ABE07606_1 or ABE07638_1 or ABE07964_1 | -
MALDtex: D-Malate transport via diffusion (extracellular to periplasm) | D-Malate [extracellular space] <-> D-Malate [periplasm] | several | - | ABE05785_1 or ABE06486_1 or ABE06783_1 or ABE07096_1 or ABE07606_1 or ABE07638_1 or ABE07964_1 | -
MALtex: Malate transport via diffusion (extracellular to periplasm) | L-Malate [extracellular space] <-> L-Malate [periplasm] | several | - | ABE05785_1 or ABE06486_1 or ABE06783_1 or ABE07096_1 or ABE07606_1 or ABE07638_1 or ABE07964_1 | -
MAN6Ptex: Mannose 6-phosphate transport via diffusion (extracellular to periplasm) | D-Mannose 6-phosphate [extracellular space] <-> D-Mannose 6-phosphate [periplasm] | several | - | ABE05785_1 or ABE06486_1 or ABE06783_1 or ABE07096_1 or ABE07606_1 or ABE07638_1 or ABE07964_1 | -
MANGLYCtex: 2-O-alpha-mannosyl-D-glycerate transport via diffusion (extracellular to periplasm) | 2(alpha-D-Mannosyl)-D-glycerate [extracellular space] <-> 2(alpha-D-Mannosyl)-D-glycerate [periplasm] | several | - | ABE05785_1 or ABE06486_1 or ABE06783_1 or ABE07096_1 or ABE07606_1 or ABE07638_1 or ABE07964_1 | -
MANtex: D-mannose transport via diffusion (extracellular to periplasm) | D-Mannose [extracellular space] <-> D-Mannose [periplasm] | several | - | ABE05785_1 or ABE06486_1 or ABE06783_1 or ABE07096_1 or ABE07606_1 or ABE07638_1 or ABE07964_1 | -
MELIBtex: Melibiose transport via diffusion (extracellular to periplasm) | Melibiose [extracellular space] <-> Melibiose [periplasm] | several | - | ABE05785_1 or ABE06486_1 or ABE06783_1 or ABE07096_1 or ABE07606_1 or ABE07638_1 or ABE07964_1 | -
MEOHtex: Methanol transport via diffusion (extracellular to periplasm) | Methanol [extracellular space] <-> Methanol [periplasm] | several | - | ABE05785_1 or ABE06486_1 or ABE07096_1 or ABE07606_1 or ABE07964_1 or ABE08643_1 or ABE09520_1 | -
METSOX1tex: L-methionine S-oxide diffusion (extracellular) | L-Methionine Sulfoxide [extracellular space] <-> L-Methionine Sulfoxide [periplasm] | several | - | ABE05785_1 or ABE06486_1 or ABE06783_1 or ABE07096_1 or ABE07606_1 or ABE07638_1 or ABE07964_1 | -
METSOX2tex: L-methionine R-oxide diffusion (extracellular) | L-methionine-R-sulfoxide [extracellular space] <-> L-methionine-R-sulfoxide [periplasm] | several | - | ABE05785_1 or ABE06486_1 or ABE06783_1 or ABE07096_1 or ABE07606_1 or ABE07638_1 or ABE07964_1 | -
METtex: L-methionine transport via diffusion (extracellular to periplasm) | L-Methionine [extracellular space] <-> L-Methionine [periplasm] | several | - | ABE05785_1 or ABE06486_1 or ABE06783_1 or ABE07096_1 or ABE07606_1 or ABE07638_1 or ABE07964_1 | -
MG2tex: Magnesium (Mg+2) transport via diffusion (extracellular to periplasm) | Magnesium [extracellular space] <-> Magnesium [periplasm] | several | - | ABE05785_1 or ABE06486_1 or ABE06783_1 or ABE07096_1 or ABE07606_1 or ABE07638_1 or ABE07964_1 or ABE08643_1 or ABE09520_1 | -
MINCYCtex: Minocycline transport via diffusion (extracellular to periplasm) | Minocycline [extracellular space] <-> Minocycline [periplasm] | several | - | ABE05785_1 or ABE06486_1 or ABE07096_1 or ABE07606_1 or ABE07964_1 | -
MNLtex: Mannitol transport via diffusion (extracellular to periplasm) | D-Mannitol [extracellular space] <-> D-Mannitol [periplasm] | several | - | ABE05785_1 or ABE06486_1 or ABE06783_1 or ABE07096_1 or ABE07606_1 or ABE07638_1 or ABE07964_1 | -
MNtex: Manganese (Mn+2) transport via diffusion (extracellular to periplasm) | Mn2+ [extracellular space] <-> Mn2+ [periplasm] | several | - | ABE05785_1 or ABE06486_1 or ABE06783_1 or ABE07096_1 or ABE07606_1 or ABE07638_1 or ABE07964_1 or ABE08643_1 or ABE09520_1 | -
MOBDtex: Molybdate transport via diffusion (extracellular to periplasm) | Molybdate [extracellular space] <-> Molybdate [periplasm] | several | - | ABE05785_1 or ABE06486_1 or ABE06783_1 or ABE07096_1 or ABE07606_1 or ABE07638_1 or ABE07964_1 or ABE08643_1 or ABE09520_1 | -
MSO3tex: Methanesulfonate transport via diffusion (extracellular to periplasm) | Methanesulfonate [extracellular space] <-> Methanesulfonate [periplasm] | several | - | ABE05785_1 or ABE06486_1 or ABE06783_1 or ABE07096_1 or ABE07606_1 or ABE07638_1 or ABE07964_1 or ABE08643_1 or ABE09520_1 | -
N2Otex: Nitrious oxide transport via diffusion (extracellular to periplasm) | Nitrous oxide [extracellular space] <-> Nitrous oxide [periplasm] | several | - | ABE05785_1 or ABE06486_1 or ABE06783_1 or ABE07096_1 or ABE07606_1 or ABE07638_1 or ABE07964_1 | -
NACtex: Nicotinic acid transport via diffusion (extracellular to periplasm) | Nicotinate [extracellular space] <-> Nicotinate [periplasm] | several | - | ABE05785_1 or ABE06486_1 or ABE06783_1 or ABE07096_1 or ABE07606_1 or ABE07638_1 or ABE07964_1 | -
NAtex: Sodium transport via diffusion (extracellular to periplasm) | Sodium [extracellular space] <-> Sodium [periplasm] | several | - | ABE05785_1 or ABE06486_1 or ABE06783_1 or ABE07096_1 or ABE07606_1 or ABE07638_1 or ABE07964_1 or ABE08643_1 or ABE09520_1 | -
NH4tex: Ammonia transport via diffusion (extracellular to periplasm) | Ammonium [extracellular space] <-> Ammonium [periplasm] | several | - | ABE05785_1 or ABE06486_1 or ABE06783_1 or ABE07096_1 or ABE07606_1 or ABE07638_1 or ABE07964_1 or ABE08643_1 or ABE09520_1 (can also be spontaneous) | -
NI2tex: Nickel transport via diffusion (extracellular to periplasm) | Nickel [extracellular space] <-> Nickel [periplasm] | several | - | ABE05785_1 or ABE06486_1 or ABE06783_1 or ABE07096_1 or ABE07606_1 or ABE07638_1 or ABE07964_1 or ABE08643_1 or ABE09520_1 | -
NMNtex: NMN transport via diffusion (extracellular to periplasm) | NMN [extracellular space] <-> NMN [periplasm] | several | - | ABE05785_1 or ABE06486_1 or ABE06783_1 or ABE07096_1 or ABE07606_1 or ABE07638_1 or ABE07964_1 | -
NO2tex: Nitrite transport via diffusion (extracellular to periplasm) | Nitrite [extracellular space] <-> Nitrite [periplasm] | several | - | ABE05785_1 or ABE06486_1 or ABE06783_1 or ABE07096_1 or ABE07606_1 or ABE07638_1 or ABE07964_1 or ABE08643_1 or ABE09520_1 | -
NO3tex: Nitrate transport via diffusion (extracellular to periplasm) | Nitrate [extracellular space] <-> Nitrate [periplasm] | several | - | ABE05785_1 or ABE06486_1 or ABE06783_1 or ABE07096_1 or ABE07606_1 or ABE07638_1 or ABE07964_1 or ABE08643_1 or ABE09520_1 | -
NOtex: Nitric oxide transport via diffusion (extracellular to periplasm) | Nitric oxide [extracellular space] <-> Nitric oxide [periplasm] | several | - | ABE05785_1 or ABE06486_1 or ABE06783_1 or ABE07096_1 or ABE07606_1 or ABE07638_1 or ABE07964_1 | -
O2tex: Oxygen transport via diffusion (extracellular to periplasm) | O2 [extracellular space] <-> O2 [periplasm] | several | - | ABE05785_1 or ABE06486_1 or ABE06783_1 or ABE07096_1 or ABE07606_1 or ABE07638_1 or ABE07964_1 | -
OAAtex: Oxaloacetate transport via diffusion extracellular to periplasm | Oxaloacetate [extracellular space] <-> Oxaloacetate [periplasm] | several | 5.3.2.2 | ABE05785_1 or ABE07096_1 or ABE07606_1 or ABE07964_1 or ABE09630_1 | -
OCTAtex: Octanoate transport via diffusion (extracellular to periplasm) | Octanoate (n-C8:0) [extracellular space] <-> Octanoate (n-C8:0) [periplasm] | several | - | ABE05785_1 or ABE06486_1 or ABE06783_1 or ABE07096_1 or ABE07606_1 or ABE07638_1 or ABE07964_1 | -
ORNtex: Ornithine transport via diffusion (extracellular to periplasm) | Ornithine [extracellular space] <-> Ornithine [periplasm] | several | - | ABE05785_1 or ABE06486_1 or ABE06783_1 or ABE07096_1 or ABE07606_1 or ABE07638_1 or ABE07964_1 | -
OROTtex: Orotate transport via diffusion (extracellular to periplasm) | Orotate [extracellular space] <-> Orotate [periplasm] | several | - | ABE05785_1 or ABE06486_1 or ABE06783_1 or ABE07096_1 or ABE07606_1 or ABE07638_1 or ABE07964_1 | -
PACALDtex: Phenethylacetaldehyde transport via diffusion (extracellular to periplasm) | Phenylacetaldehyde [extracellular space] <-> Phenylacetaldehyde [periplasm] | several | - | ABE05785_1 or ABE06486_1 or ABE06783_1 or ABE07096_1 or ABE07606_1 or ABE07638_1 or ABE07964_1 | -
PEAMNtex: Phenethylamine transport via diffusion (extracellular to periplasm) | Phenethylamine [extracellular space] <-> Phenethylamine [periplasm] | several | - | ABE05785_1 or ABE06486_1 or ABE06783_1 or ABE07096_1 or ABE07606_1 or ABE07638_1 or ABE07964_1 | -
PHEtex: L-phenylalanine transport via diffusion (extracellular to periplasm) | L-Phenylalanine [extracellular space] <-> L-Phenylalanine [periplasm] | several | - | ABE05785_1 or ABE06486_1 or ABE06783_1 or ABE07096_1 or ABE07606_1 or ABE07638_1 or ABE07964_1 | -
PItex: Phosphate transport via diffusion (extracellular to periplasm) | Phosphate [extracellular space] <-> Phosphate [periplasm] | several | - | ABE05785_1 or ABE06486_1 or ABE06783_1 or ABE07096_1 or ABE07606_1 or ABE07638_1 or ABE07964_1 or ABE08643_1 or ABE09520_1 | -
PNTOtex: Pantothenate transport via diffusion (extracellular to periplasm) | (R)-Pantothenate [extracellular space] <-> (R)-Pantothenate [periplasm] | several | - | ABE05785_1 or ABE06486_1 or ABE06783_1 or ABE07096_1 or ABE07606_1 or ABE07638_1 or ABE07964_1 | -
PPALtex: Propanal transport via diffusion (extracellular to periplasm) | Propanal [extracellular space] <-> Propanal [periplasm] | several | - | ABE05785_1 or ABE06486_1 or ABE06783_1 or ABE07096_1 or ABE07606_1 or ABE07638_1 or ABE07964_1 | -
PPAtex: Propionate transport via diffusion | Propionate (n-C3:0) [extracellular space] <-> Propionate (n-C3:0) [periplasm] | several | - | ABE05785_1 or ABE06486_1 or ABE06783_1 or ABE07096_1 or ABE07606_1 or ABE07638_1 or ABE07964_1 or ABE08643_1 or ABE09520_1 | -
PPPNtex: 3-phenylpropionate transport via diffusion (extracellular to periplasm) | Phenylpropanoate [extracellular space] <-> Phenylpropanoate [periplasm] | several | - | ABE05785_1 or ABE06486_1 or ABE06783_1 or ABE07096_1 or ABE07606_1 or ABE07638_1 or ABE07964_1 | -
PPTtex: Phosphonate transport via diffusion (extracellular to periplasm) | Phosphonate [extracellular space] <-> Phosphonate [periplasm] | several | - | ABE05785_1 or ABE06486_1 or ABE06783_1 or ABE07096_1 or ABE07606_1 or ABE07638_1 or ABE07964_1 | -
PROGLYtex: L-Prolinylglycine transport via diffusion (extracellular to periplasm) | L-Prolinylglycine [extracellular space] <-> L-Prolinylglycine [periplasm] | several | - | ABE05785_1 or ABE06486_1 or ABE06783_1 or ABE07096_1 or ABE07606_1 or ABE07638_1 or ABE07964_1 | -
PROtex: L-proline transport via diffusion (extracellular to periplasm) | L-Proline [extracellular space] <-> L-Proline [periplasm] | several | - | ABE05785_1 or ABE06486_1 or ABE06783_1 or ABE07096_1 or ABE07606_1 or ABE07638_1 or ABE07964_1 | -
PSERtex: Phospho-L-serine transport via diffusion (extracellular to periplasm) | O-Phospho-L-serine [extracellular space] <-> O-Phospho-L-serine [periplasm] | several | - | ABE05785_1 or ABE06486_1 or ABE06783_1 or ABE07096_1 or ABE07606_1 or ABE07638_1 or ABE07964_1 | -
PTRCtex: Putrescine transport via diffusion (extracellular to periplasm) | Putrescine [extracellular space] <-> Putrescine [periplasm] | several | - | ABE05785_1 or ABE06486_1 or ABE06783_1 or ABE07096_1 or ABE07606_1 or ABE07638_1 or ABE07964_1 | -
PYDAMtex: Pyridoxamine transport via diffusion (extracellular) | Pyridoxamine [extracellular space] <-> Pyridoxamine [periplasm] | several | - | ABE05785_1 or ABE06486_1 or ABE07096_1 or ABE07606_1 or ABE07964_1 | -
PYDXNtex: Pyridoxine transport via diffusion (extracellular) | Pyridoxine [extracellular space] <-> Pyridoxine [periplasm] | several | - | ABE05785_1 or ABE06486_1 or ABE07096_1 or ABE07606_1 or ABE07964_1 | -
PYDXtex: Pyridoxal transport via diffusion (extracellular) | Pyridoxal [extracellular space] <-> Pyridoxal [periplasm] | several | - | ABE05785_1 or ABE06486_1 or ABE07096_1 or ABE07606_1 or ABE07964_1 | -
PYRtex: Pyruvate transport via diffusion (extracellular to periplasm) | Pyruvate [extracellular space] <-> Pyruvate [periplasm] | several | - | ABE05785_1 or ABE06486_1 or ABE06783_1 or ABE07096_1 or ABE07606_1 or ABE07638_1 or ABE07964_1 or ABE08643_1 or ABE09520_1 | -
QUIN2tex: Quinate transport via diffusion (extracellular to periplasm) | Quinate [extracellular space] <-> Quinate [periplasm] | several | - | ABE05785_1 or ABE06486_1 or ABE07096_1 or ABE07606_1 or ABE07964_1 | -
R5Ptex: Ribose 5-phosphate transport via diffusion (extracellular to periplasm) | Alpha-D-Ribose 5-phosphate [extracellular space] <-> Alpha-D-Ribose 5-phosphate [periplasm] | several | - | ABE05785_1 or ABE06486_1 or ABE06783_1 or ABE07096_1 or ABE07606_1 or ABE07638_1 or ABE07964_1 | -
RAFFtex: Raffinose transport transport via diffusion extracellular to periplasm | Raffinose [extracellular space] <-> Raffinose [periplasm] | several | - | ABE05785_1 or ABE06486_1 or ABE07096_1 or ABE07290_1 or ABE07606_1 or ABE07964_1 or ABE09630_1 | -
RIBtex: Ribose transport via diffusion (extracellular to periplasm) | D-Ribose [extracellular space] <-> D-Ribose [periplasm] | several | - | ABE05785_1 or ABE06486_1 or ABE06783_1 or ABE07096_1 or ABE07606_1 or ABE07638_1 or ABE07964_1 | -
RMNtex: L-rhamnose transport via diffusion (extracellular to periplasm) | L-Rhamnose [extracellular space] <-> L-Rhamnose [periplasm] | several | - | ABE05785_1 or ABE06486_1 or ABE06783_1 or ABE07096_1 or ABE07606_1 or ABE07638_1 or ABE07964_1 | -
SBTtex: D-sorbitol transport via diffusion (extracellular to periplasm) | D-Sorbitol [extracellular space] <-> D-Sorbitol [periplasm] | several | - | ABE05785_1 or ABE06486_1 or ABE06783_1 or ABE07096_1 or ABE07606_1 or ABE07638_1 or ABE07964_1 | -
SERtex: L-serine transport via diffusion (extracellular to periplasm) | L-Serine [extracellular space] <-> L-Serine [periplasm] | several | - | ABE05785_1 or ABE06486_1 or ABE06783_1 or ABE07096_1 or ABE07606_1 or ABE07638_1 or ABE07964_1 | -
SKMtex: Shikimate transport via diffusion (extracellular to periplasm) | Shikimate [extracellular space] <-> Shikimate [periplasm] | several | - | ABE05785_1 or ABE06486_1 or ABE06783_1 or ABE07096_1 or ABE07606_1 or ABE07638_1 or ABE07964_1 | -
SO3tex: Sulfite transport via diffusion (extracellular to periplasm) | Sulfite [extracellular space] <-> Sulfite [periplasm] | several | - | ABE05785_1 or ABE06486_1 or ABE06783_1 or ABE07096_1 or ABE07606_1 or ABE07638_1 or ABE07964_1 or ABE08643_1 or ABE09520_1 | -
SO4tex: Sulfate transport via diffusion (extracellular to periplasm) | Sulfate [extracellular space] <-> Sulfate [periplasm] | several | - | ABE05785_1 or ABE06486_1 or ABE06783_1 or ABE07096_1 or ABE07606_1 or ABE07638_1 or ABE07964_1 or ABE08643_1 or ABE09520_1 | -
SPMDtex: Spermidine transport via diffusion (extracellular to periplasm) | Spermidine [extracellular space] <-> Spermidine [periplasm] | several | - | ABE05785_1 or ABE06486_1 or ABE06783_1 or ABE07096_1 or ABE07606_1 or ABE07638_1 or ABE07964_1 | -
SUCCtex: Succinate transport via diffusion (extracellular to periplasm) | Succinate [extracellular space] <-> Succinate [periplasm] | several | - | ABE05785_1 or ABE06486_1 or ABE06783_1 or ABE07096_1 or ABE07606_1 or ABE07638_1 or ABE07964_1 | -
SUCRtex: Sucrose transport transport via diffusion (extracellular to periplasm) | Sucrose [extracellular space] <-> Sucrose [periplasm] | several | - | ABE05785_1 or ABE06486_1 or ABE07096_1 or ABE07606_1 or ABE07964_1 | -
SUCtpp: Sucrose transport via permease | Sucrose [periplasm] -> Sucrose [cytosol] | several | - | ABE07750_1 | -
SULFACtex: Sulfoaceate transport via diffusion (extracellular to periplasm) | Sulfoacetate [extracellular space] <-> Sulfoacetate [periplasm] | several | - | ABE05785_1 or ABE06486_1 or ABE06783_1 or ABE07096_1 or ABE07606_1 or ABE07638_1 or ABE07964_1 or ABE08643_1 or ABE09520_1 | -
TAGtex: D Tagatose transport via diffusion extracellular to periplasm | D-Tagatose [extracellular space] <-> D-Tagatose [periplasm] | several | - | ABE05785_1 or ABE07096_1 or ABE07606_1 or ABE07964_1 or ABE09630_1 | -
TARTRDtex: D-tartrate transport via diffusion (extracellular to periplasm) | D-tartrate [extracellular space] <-> D-tartrate [periplasm] | several | - | ABE05785_1 or ABE06486_1 or ABE07096_1 or ABE07606_1 or ABE07964_1 | -
TARTRtex: Tartrate transport via diffusion (extracellular to periplasm) | L-tartrate [extracellular space] <-> L-tartrate [periplasm] | several | - | ABE05785_1 or ABE06486_1 or ABE06783_1 or ABE07096_1 or ABE07606_1 or ABE07638_1 or ABE07964_1 | -
TAURtex: Taurine transport via diffusion (extracellular to periplasm) | Taurine [extracellular space] <-> Taurine [periplasm] | several | - | ABE05785_1 or ABE06486_1 or ABE06783_1 or ABE07096_1 or ABE07606_1 or ABE07638_1 or ABE07964_1 or ABE08643_1 or ABE09520_1 | -
TCYNTtex: Thiocyanate transport via diffusion (extracellular to periplasm) | Thiocyanate [extracellular space] <-> Thiocyanate [periplasm] | several | - | ABE05785_1 or ABE06486_1 or ABE06783_1 or ABE07096_1 or ABE07606_1 or ABE07638_1 or ABE07964_1 | -
TETtex: Tetrathionate transport via diffusion extracellular to periplasm | Tetrathionate [extracellular space] <-> Tetrathionate [periplasm] | several | - | ABE05785_1 or ABE07096_1 or ABE07606_1 or ABE07964_1 or ABE09630_1 | -
THMDtex: Thymidine transport via diffusion (extracellular to periplasm) | Thymidine [extracellular space] <-> Thymidine [periplasm] | several | - | ABE05785_1 or ABE06486_1 or ABE06783_1 or ABE07096_1 or ABE07606_1 or ABE07638_1 or ABE07964_1 | -
THMtex: Thiamine transport via diffusion (extracellular to periplasm) | Thiamin [extracellular space] <-> Thiamin [periplasm] | several | - | ABE05785_1 or ABE06486_1 or ABE06783_1 or ABE07096_1 or ABE07606_1 or ABE07638_1 or ABE07964_1 | -
THRPtex: Phospho-L-threonine transport via diffusion (extracellular to periplasm) | L-Threonine O-3-phosphate [extracellular space] <-> L-Threonine O-3-phosphate [periplasm] | several | - | ABE05785_1 or ABE06486_1 or ABE06783_1 or ABE07096_1 or ABE07606_1 or ABE07638_1 or ABE07964_1 | -
THRtex: L-threonine transport via diffusion (extracellular to periplasm) | L-Threonine [extracellular space] <-> L-Threonine [periplasm] | several | - | ABE05785_1 or ABE06486_1 or ABE06783_1 or ABE07096_1 or ABE07606_1 or ABE07638_1 or ABE07964_1 | -
THYMtex: Thymine transport via diffusion (extracellular to periplasm) | Thymine [extracellular space] <-> Thymine [periplasm] | several | - | ABE05785_1 or ABE06486_1 or ABE06783_1 or ABE07096_1 or ABE07606_1 or ABE07638_1 or ABE07964_1 | -
TMAOtex: Trimethylamine N-oxide transport via diffusion (extracellular to periplasm) | Trimethylamine N-oxide [extracellular space] <-> Trimethylamine N-oxide [periplasm] | several | - | ABE05785_1 or ABE06486_1 or ABE06783_1 or ABE07096_1 or ABE07606_1 or ABE07638_1 or ABE07964_1 | -
TMAtex: Trimethylamine transport via diffusion (extracellular to periplasm) | Trimethylamine [extracellular space] <-> Trimethylamine [periplasm] | several | - | ABE05785_1 or ABE06486_1 or ABE06783_1 or ABE07096_1 or ABE07606_1 or ABE07638_1 or ABE07964_1 | -
TREtex: Trehalose transport via diffusion (extracellular to periplasm) | Trehalose [extracellular space] <-> Trehalose [periplasm] | several | - | ABE05785_1 or ABE06486_1 or ABE06783_1 or ABE07096_1 or ABE07606_1 or ABE07638_1 or ABE07964_1 | -
TRPtex: L-tryptophan transport via diffusion (extracellular to periplasm) | L-Tryptophan [extracellular space] <-> L-Tryptophan [periplasm] | several | - | ABE05785_1 or ABE06486_1 or ABE06783_1 or ABE07096_1 or ABE07606_1 or ABE07638_1 or ABE07964_1 | -
TSULtex: Thiosulfate transport via diffusion (extracellular to periplasm) | Thiosulfate [extracellular space] <-> Thiosulfate [periplasm] | several | - | ABE05785_1 or ABE06486_1 or ABE06783_1 or ABE07096_1 or ABE07606_1 or ABE07638_1 or ABE07964_1 or ABE08643_1 or ABE09520_1 | -
TTRCYCtex: Tetracycline transport via diffusion (extracellular to periplasm) | Tetracycline [extracellular space] <-> Tetracycline [periplasm] | several | - | ABE05785_1 or ABE06486_1 or ABE07096_1 or ABE07606_1 or ABE07964_1 | -
TYMtex: Tyramine transport via diffusion (extracellular to periplasm) | Tyramine [extracellular space] <-> Tyramine [periplasm] | several | - | ABE05785_1 or ABE06486_1 or ABE06783_1 or ABE07096_1 or ABE07606_1 or ABE07638_1 or ABE07964_1 | -
TYRPtex: Phopho-L-tyrosine transport via diffusion (extracellular to periplasm) | Phosphotyrosine [extracellular space] <-> Phosphotyrosine [periplasm] | several | - | ABE05785_1 or ABE06486_1 or ABE06783_1 or ABE07096_1 or ABE07606_1 or ABE07638_1 or ABE07964_1 | -
TYRtex: L-tyrosine transport via diffusion (extracellular to periplasm) | L-Tyrosine [extracellular space] <-> L-Tyrosine [periplasm] | several | - | ABE05785_1 or ABE06486_1 or ABE06783_1 or ABE07096_1 or ABE07606_1 or ABE07638_1 or ABE07964_1 | -
UACGAMtex: UDP-N-acetyl-D-glucosamine transport via diffusion (extracellular to periplasm) | UDP-N-acetyl-D-glucosamine [extracellular space] <-> UDP-N-acetyl-D-glucosamine [periplasm] | several | - | ABE05785_1 or ABE06486_1 or ABE06783_1 or ABE07096_1 or ABE07606_1 or ABE07638_1 or ABE07964_1 | -
UDPACGALtex: UDP-N-acetyl-D-galactosamine transport via diffusion (extracellular to periplasm) | UDP-N-acetyl-D-galactosamine [extracellular space] <-> UDP-N-acetyl-D-galactosamine [periplasm] | several | - | ABE05785_1 or ABE06486_1 or ABE06783_1 or ABE07096_1 or ABE07606_1 or ABE07638_1 or ABE07964_1 | -
UDPGALtex: UDPgalactose transport via diffusion (extracellular to periplasm) | UDPgalactose [extracellular space] <-> UDPgalactose [periplasm] | several | - | ABE05785_1 or ABE06486_1 or ABE06783_1 or ABE07096_1 or ABE07606_1 or ABE07638_1 or ABE07964_1 | -
UDPGLCURtex: UDP-D-glucuronate transport via diffusion (extracellular to periplasm) | UDP-D-glucuronate [extracellular space] <-> UDP-D-glucuronate [periplasm] | several | - | ABE05785_1 or ABE06486_1 or ABE06783_1 or ABE07096_1 or ABE07606_1 or ABE07638_1 or ABE07964_1 | -
UDPGtex: UDPglucose transport via diffusion (extracellular to periplasm) | UDPglucose [extracellular space] <-> UDPglucose [periplasm] | several | - | ABE05785_1 or ABE06486_1 or ABE06783_1 or ABE07096_1 or ABE07606_1 or ABE07638_1 or ABE07964_1 | -
UMPtex: UMP transport via diffusion (extracellular to periplasm) | UMP [extracellular space] <-> UMP [periplasm] | several | - | ABE05785_1 or ABE06486_1 or ABE06783_1 or ABE07096_1 or ABE07606_1 or ABE07638_1 or ABE07964_1 | -
URAtex: Uracil transport via diffusion (extracellular to periplasm) | Uracil [extracellular space] <-> Uracil [periplasm] | several | - | ABE05785_1 or ABE06486_1 or ABE06783_1 or ABE07096_1 or ABE07606_1 or ABE07638_1 or ABE07964_1 | -
UREAtex: Urea transport via diffusion (extracellular to periplasm) | Urea [extracellular space] <-> Urea [periplasm] | several | - | ABE05785_1 or ABE06486_1 or ABE07096_1 or ABE07606_1 or ABE07638_1 or ABE07964_1 | -
VALtex: L-valine transport via diffusion (extracellular to periplasm) | L-Valine [extracellular space] <-> L-Valine [periplasm] | several | - | ABE05785_1 or ABE06486_1 or ABE06783_1 or ABE07096_1 or ABE07606_1 or ABE07638_1 or ABE07964_1 or ABE08643_1 or ABE09520_1 | -
XANtex: Xanthine transport via diffusion (extracellular to periplasm) | Xanthine [extracellular space] <-> Xanthine [periplasm] | several | - | ABE05785_1 or ABE06486_1 or ABE06783_1 or ABE07096_1 or ABE07606_1 or ABE07638_1 or ABE07964_1 | -
XMPtex: XMP transport via diffusion (extracellular to periplasm) | Xanthosine 5'-phosphate [extracellular space] <-> Xanthosine 5'-phosphate [periplasm] | several | - | ABE05785_1 or ABE06486_1 or ABE06783_1 or ABE07096_1 or ABE07606_1 or ABE07638_1 or ABE07964_1 | -
XTSNtex: Xanthosine transport via diffusion (extracellular to periplasm) | Xanthosine [extracellular space] <-> Xanthosine [periplasm] | several | - | ABE05785_1 or ABE06486_1 or ABE06783_1 or ABE07096_1 or ABE07606_1 or ABE07638_1 or ABE07964_1 | -
XYLtex: D-xylose transport via diffusion (extracellular to periplasm) | D-Xylose [extracellular space] <-> D-Xylose [periplasm] | several | - | ABE05785_1 or ABE06486_1 or ABE06783_1 or ABE07096_1 or ABE07606_1 or ABE07638_1 or ABE07964_1 | -
XYLUtex: L-xylulose transport via diffusion (extracellular to periplasm) | L-Xylulose [extracellular space] <-> L-Xylulose [periplasm] | several | - | ABE05785_1 or ABE06486_1 or ABE06783_1 or ABE07096_1 or ABE07606_1 or ABE07638_1 or ABE07964_1 | -
Zn2tex: Zinc (Zn+2) transport via diffusion (extracellular to periplasm) | Zinc [extracellular space] <-> Zinc [periplasm] | several | - | ABE05785_1 or ABE06486_1 or ABE06783_1 or ABE07096_1 or ABE07606_1 or ABE07638_1 or ABE07964_1 or ABE08643_1 or ABE09520_1 | -